KBase model GCF_001278055.1: Purine metabolism
Organism: Desulfuromonas soudanensis
46 reactions and 33 genes.
The model file names no subsystems; reactions are grouped by the subsystem or pathway that their identifiers have in BiGG, VMH, KEGG or MetaCyc, so a group may be only a fragment of its pathway.

1. inosine:phosphate alpha-D-ribosyltransferase (rxn01358_c0), EC 2.4.2.1, 2.4.2.15
   Phosphate + Inosine ⇌ HYXN + Ribose 1-phosphate  (cytosol)
   Genes: DSOUD_RS08290 and DSOUD_RS05910
   KEGG R01863

2. IMP:diphosphate phospho-D-ribosyltransferase (rxn00836_c0), EC 2.4.2.8
   PRPP + HYXN → PPi + H+ + IMP  (cytosol)
   Genes: DSOUD_RS11960
   KEGG R01132

3. inosine-5'-phosphate:NADP+ oxidoreductase (aminating) (rxn00837_c0), EC 1.6.6.8, 1.7.1.7
   NADP + NH3 + IMP ⇌ NADPH + 2 H+ + GMP  (cytosol)
   Genes: DSOUD_RS10725
   KEGG R01134

4. ATP:GMP phosphotransferase (rxn00239_c0), EC 2.7.4.8
   ATP + H+ + GMP ⇌ ADP + GDP  (cytosol)
   Genes: DSOUD_RS08260
   KEGG R00332

5. IMP:L-aspartate ligase (GDP-forming) (rxn00838_c0), EC 6.3.4.4
   GTP + L-Aspartate + IMP → Phosphate + GDP + 2 H+ + Adenylosuccinate  (cytosol)
   Genes: DSOUD_RS16660
   KEGG R01135

6. N6-(1,2-dicarboxyethyl)AMP AMP-lyase (fumarate-forming) (rxn00800_c0), EC 4.3.2.2
   Adenylosuccinate ⇌ AMP + Fumarate  (cytosol)
   Genes: DSOUD_RS12650
   KEGG R01083

7. 1-(5'-Phosphoribosyl)-5-amino-4-(N-succinocarboxamide)-imidazole AMP-lyase (rxn03136_c0), EC 4.3.2.2
   SAICAR ⇌ H+ + Fumarate + AICAR  (cytosol)
   Genes: DSOUD_RS12650
   KEGG R04559

8. 10-Formyltetrahydrofolate:5'-phosphoribosyl-5-amino-4-imidazolecarboxamide formyltransferase (rxn03137_c0), EC 2.1.2.3
   10-Formyltetrahydrofolate + AICAR ⇌ Tetrahydrofolate + FAICAR  (cytosol)
   Genes: DSOUD_RS14520
   KEGG R04560

9. 10-Formyltetrahydrofolate:5'-phosphoribosylglycinamide formyltransferase (rxn03004_c0), EC 2.1.2.2
   10-Formyltetrahydrofolate + GAR ⇌ H+ + Tetrahydrofolate + N-Formyl-GAR  (cytosol)
   Genes: DSOUD_RS08295
   KEGG R04325

10. 5'-Phosphoribosylformylglycinamide:L-glutamine amido-ligase (ADP-forming) (rxn03084_c0), EC 6.3.5.3
   H2O + ATP + L-Glutamine + N-Formyl-GAR → ADP + Phosphate + L-Glutamate + H+ + 5'-Phosphoribosylformylglycinamidine  (cytosol)
   Genes: DSOUD_RS08710 and DSOUD_RS08705
   KEGG R04463

11. 2-(Formamido)-N1-(5-phosphoribosyl)acetamidine cyclo-ligase (ADP-forming) (rxn02937_c0), EC 6.3.3.1
   ATP + 5'-Phosphoribosylformylglycinamidine ⇌ ADP + Phosphate + H+ + AIR  (cytosol)
   Genes: DSOUD_RS08300
   KEGG R04208

12. IMP 1,2-hydrolase (decyclizing) (rxn00832_c0), EC 2.1.2.3, 3.5.4.10
   H2O + IMP ⇌ FAICAR  (cytosol)
   Genes: DSOUD_RS14520
   KEGG R01127

13. IMP:NAD+ oxidoreductase (rxn00834_c0), EC 1.1.1.205
   H2O + NAD + IMP ⇌ NADH + H+ + XMP  (cytosol)
   Genes: DSOUD_RS07970
   KEGG R01130

14. hypoxanthine:NAD+ oxidoreductase (rxn01297_c0), EC 1.17.1.4
   H2O + NAD + HYXN ⇌ NADH + H+ + XAN  (cytosol)
   Genes: DSOUD_RS07890
   KEGG R01768

15. xanthine:NAD+ oxidoreductase (rxn01522_c0), EC 1.1.1.204, 1.17.1.4
   H2O + NAD + XAN → NADH + H+ + Urate  (cytosol)
   Genes: DSOUD_RS07890
   KEGG R02103

16. XMP:pyrophosphate phosphoribosyltransferase (rxn01544_c0), EC 2.4.2.22, 2.4.2.8
   PRPP + XAN → PPi + H+ + XMP  (cytosol)
   Genes: DSOUD_RS11960
   KEGG R02142

17. Xanthosine:orthophosphate ribosyltransferase (rxn01649_c0), EC 2.4.2.-, 2.4.2.1
   Phosphate + Xanthosine ⇌ XAN + Ribose 1-phosphate  (cytosol)
   Genes: DSOUD_RS08290 and DSOUD_RS05910
   KEGG R02297

18. guanosine:phosphate alpha-D-ribosyltransferase (rxn01548_c0), EC 2.4.2.1, 2.4.2.15
   Phosphate + Guanosine ⇌ Guanine + Ribose 1-phosphate  (cytosol)
   Genes: DSOUD_RS08290 and DSOUD_RS05910
   KEGG R02147

19. GMP:diphosphate 5-phospho-alpha-D-ribosyltransferase (rxn00915_c0), EC 2.4.2.22, 2.4.2.7, 2.4.2.8
   PRPP + Guanine → PPi + H+ + GMP  (cytosol)
   Genes: DSOUD_RS11960
   KEGG R01229

20. Deoxyguanosine:orthophosphate ribosyltransferase (rxn01446_c0), EC 2.4.2.1, 2.4.2.4
   Phosphate + Deoxyguanosine ⇌ Guanine + deoxyribose-1-phosphate  (cytosol)
   Genes: DSOUD_RS08290 and DSOUD_RS05910
   KEGG R01969

21. Deoxyadenosine:orthophosphate ribosyltransferase (rxn01859_c0), EC 2.4.2.1
   Phosphate + Deoxyadenosine ⇌ Adenine + deoxyribose-1-phosphate  (cytosol)
   Genes: DSOUD_RS08290 and DSOUD_RS05910
   KEGG R02557

22. AMP:diphosphate phospho-D-ribosyltransferase (rxn00139_c0), EC 2.4.2.7, 2.4.2.8
   PRPP + Adenine → PPi + AMP + H+  (cytosol)
   Genes: DSOUD_RS09535
   KEGG R00190

23. Adenosine:phosphate alpha-D-ribosyltransferase (rxn01138_c0), EC 2.4.2.1
   Phosphate + Adenosine ⇌ Adenine + Ribose 1-phosphate  (cytosol)
   Genes: DSOUD_RS08290 and DSOUD_RS05910
   KEGG R01561

24. Deoxyinosine:orthophosphate ribosyltransferase (rxn01985_c0), EC 2.4.2.1, 2.4.2.4
   Phosphate + Deoxyinosine ⇌ HYXN + deoxyribose-1-phosphate  (cytosol)
   Genes: DSOUD_RS08290 and DSOUD_RS05910
   KEGG R02748

25. guanosine-3',5'-bis(diphosphate) 3'-diphosphohydrolase (rxn00242_c0), EC 3.1.7.2
   H2O + Guanosine 3',5'-bis(diphosphate) → PPi + GDP  (cytosol)
   Genes: DSOUD_RS08270
   KEGG R00336

26. ATP:AMP phosphotransferase (rxn00097_c0), EC 2.7.4.3
   ATP + AMP + H+ ⇌ 2 ADP  (cytosol)
   Genes: DSOUD_RS13845
   KEGG R00127

27. 1-(5-Phospho-D-ribosyl)-5-amino-4-imidazolecarboxylate carboxy-lyase (rxn02938_c0), EC 4.1.1.21
   H+ + 5'-Phosphoribosyl-4-carboxy-5-aminoimidazole → CO2 + AIR  (cytosol)
   Genes: DSOUD_RS14510 or DSOUD_RS14510
   KEGG R04209

28. 2'-Deoxyguanosine 5'-triphosphate:oxydized-thioredoxin 2'-oxidoreductase (rxn05234_c0), EC 1.17.4.2
   GTP + trdrd → H2O + dGTP + trdox  (cytosol)
   Genes: DSOUD_RS03170
   KEGG R02020

29. dGTP triphosphohydrolase (rxn01352_c0), EC 3.1.5.1
   H2O + dGTP ⇌ Deoxyguanosine + Triphosphate  (cytosol)
   Genes: DSOUD_RS05520
   KEGG R01856

30. ATP:dGDP phosphotransferase (rxn01353_c0), EC 2.7.4.6
   ATP + dGDP ⇌ ADP + dGTP  (cytosol)
   Genes: DSOUD_RS05875
   KEGG R01857

31. rxn04457 (rxn04457_c0)
   5-Hydroxy-2-oxo-4-ureido-2,5-dihydro-1H-imidazole-5-carboxylate → CO2 + (R)-Allantoin  (cytosol)
   KEGG R06605

32. 5-phosphoribosylamine:diphosphate phospho-alpha-D-ribosyltransferase (glutamate-amidating) (rxn00790_c0), EC 2.4.2.14
   H2O + L-Glutamine + PRPP → PPi + L-Glutamate + H+ + 5-Phosphoribosylamine  (cytosol)
   Genes: DSOUD_RS08715
   KEGG R01072

33. 5-Phospho-D-ribosylamine:glycine ligase (ADP-forming) (rxn02895_c0), EC 6.3.4.13
   ATP + Glycine + 5-Phosphoribosylamine → ADP + Phosphate + H+ + GAR  (cytosol)
   Genes: DSOUD_RS14515
   KEGG R04144

34. ATP:GDP phosphotransferase (rxn00237_c0), EC 2.7.4.6
   ATP + GDP ⇌ ADP + GTP  (cytosol)
   Genes: DSOUD_RS05875
   KEGG R00330

35. ATP:(d)GMP phosphotransferase (rxn01509_c0), EC 2.7.4.12, 2.7.4.8
   ATP + H+ + dGMP ⇌ ADP + dGDP  (cytosol)
   Genes: DSOUD_RS08260
   KEGG R02090

36. 1-(5-Phosphoribosyl)-5-amino-4-carboxyimidazole:L-aspartate ligase (ADP-forming) (rxn03147_c0), EC 6.3.2.6
   ATP + L-Aspartate + 5'-Phosphoribosyl-4-carboxy-5-aminoimidazole → ADP + Phosphate + H+ + SAICAR  (cytosol)
   Genes: DSOUD_RS05415
   KEGG R04591

37. ATP:IDP phosphotransferase (rxn00515_c0), EC 2.7.4.6
   ATP + IDP ⇌ ADP + ITP  (cytosol)
   Genes: DSOUD_RS05875
   KEGG R00722

38. ADPribose ribophosphohydrolase (rxn00775_c0), EC 3.6.1.-, 3.6.1.13, 3.6.1.21
   H2O + ADPribose → AMP + 2 H+ + ribose-5-phosphate  (cytosol)
   Genes: DSOUD_RS03625 and DSOUD_RS14145
   KEGG R01054_C00117xC03736

39. ATP:sulfate adenylyltransferase (rxn00379_c0), EC 2.7.7.4
   ATP + Sulfate ⇌ PPi + APS  (cytosol)
   Genes: DSOUD_RS15740 or DSOUD_RS15745
   KEGG R00529

40. ATP:adenylylsulfate 3'-phosphotransferase (rxn00361_c0), EC 2.7.1.25
   ATP + APS ⇌ ADP + 3-phosphoadenylylsulfate + H+  (cytosol)
   Genes: DSOUD_RS15745
   KEGG R00509

41. ATP:GTP 3'-diphosphotransferase (rxn00303_c0), EC 2.7.6.5
   ATP + GTP ⇌ AMP + 2 H+ + Guanosine 5'-triphosphate,3'-diphosphate  (cytosol)
   Genes: DSOUD_RS08270 or (DSOUD_RS10005 and DSOUD_RS17190)
   KEGG R00429

42. ATP diphosphate-lyase (cyclizing; 3',5'-cyclic-AMP-forming) (rxn00065_c0), EC 4.6.1.1
   ATP → PPi + H+ + cAMP  (cytosol)
   Genes: (DSOUD_RS07255 and DSOUD_RS08835) or (DSOUD_RS07255 and DSOUD_RS08835)
   KEGG R00089

43. ATP:dAMP phosphotransferase (rxn01127_c0), EC 2.7.4.11, 2.7.4.3
   ATP + H+ + dAMP ⇌ ADP + dADP  (cytosol)
   Genes: DSOUD_RS13845
   KEGG R01547

44. ATP:dADP phosphotransferase (rxn00839_c0), EC 2.7.4.6
   ATP + dADP ⇌ ADP + dATP  (cytosol)
   Genes: DSOUD_RS05875
   KEGG R01137

45. ATP:carbamate phosphotransferase (rxn00114_c0), EC 2.7.2.2
   ATP + CO2 + NH3 ⇌ ADP + 2 H+ + Carbamoylphosphate  (cytosol)
   Genes: DSOUD_RS08785
   KEGG R00150

46. 2'-Deoxyadenosine 5'-triphosphate:oxydized-thioredoxin 2'-oxidoreductase (rxn05232_c0), EC 1.17.4.2
   ATP + trdrd → H2O + dATP + trdox  (cytosol)
   Genes: DSOUD_RS03170
   KEGG R02014

Genes: DSOUD_RS11960, DSOUD_RS08290, DSOUD_RS05910, DSOUD_RS12650, DSOUD_RS07890, DSOUD_RS15745, DSOUD_RS08270, DSOUD_RS10725, DSOUD_RS13845, DSOUD_RS14510, DSOUD_RS03170, DSOUD_RS09535, DSOUD_RS08715, DSOUD_RS05875, DSOUD_RS16660, DSOUD_RS05520, DSOUD_RS08260, DSOUD_RS05415, DSOUD_RS14520, DSOUD_RS03625, DSOUD_RS14145, DSOUD_RS14515, DSOUD_RS15740, DSOUD_RS10005, DSOUD_RS17190, DSOUD_RS07255, DSOUD_RS08835, DSOUD_RS08300, DSOUD_RS07970, DSOUD_RS08710, DSOUD_RS08705, DSOUD_RS08785, DSOUD_RS08295